B. Blattela germanica iCG238 (domvie/RobustQ): Tyrosine, Tryptophan, and Phenylalanine Metabolism
Organism: an organism or community that the file does not name
19 reactions and 18 genes.

reaction | equation | compartment | EC | gene rule | PMID
_3-deoxy-D-arabino-heptulosonate 7-phosphate synthetase | D-Erythrose 4-phosphate + H2O + Phosphoenolpyruvate → 2-Dehydro-3-deoxy-D-arabino-heptonate 7-phosphate + Phosphate | cytosol | 2.5.1.54 | BLBBGE_344 | -
_3-dehydroquinate synthase | 2-Dehydro-3-deoxy-D-arabino-heptonate 7-phosphate → 3-Dehydroquinate + Phosphate | cytosol | 4.2.3.4 | BLBBGE_493 | -
_3-dehydroquinate dehydratase | 3-Dehydroquinate ⇌ 3-Dehydroshikimate + H2O | cytosol | 4.2.1.10 | BLBBGE_083 | -
shikimate dehydrogenase | 3-Dehydroshikimate + H+ + NADPH ⇌ NADP+ + Shikimate | cytosol | 1.1.1.25 | BLBBGE_142 | -
shikimate kinase | ATP C10H12N5O13P3 + Shikimate → ADP C10H12N5O10P2 + H+ + Shikimate 5-phosphate | cytosol | 2.7.1.71 | BLBBGE_430 | -
_3-phosphoshikimate 1-carboxyvinyltransferase | Phosphoenolpyruvate + Shikimate 5-phosphate → 5-O-(1-Carboxyvinyl)-3-phosphoshikimate + Phosphate | cytosol | 2.5.1.19 | BLBBGE_406 | -
chorismate synthase | 5-O-(1-Carboxyvinyl)-3-phosphoshikimate → Chorismate + Phosphate | cytosol | 4.2.3.5 | BLBBGE_185 | -
anthranilate synthase | Chorismate + gln-L → Anthranilate + glu-L + H+ + Pyruvate | cytosol | 4.1.3.27 | (BLBBGE_421) and (BLBBGE_422) | -
anthranilate phosphoribosyltransferase | Anthranilate + 5-Phospho-alpha-D-ribose 1-diphosphate → Diphosphate + N-(5-Phospho-D-ribosyl)anthranilate | cytosol | 2.4.2.18 | BLBBGE_423 | -
phosphoribosylanthranilate isomerase (irreversible) | N-(5-Phospho-D-ribosyl)anthranilate → 1-(2-Carboxyphenylamino)-1-deoxy-D-ribulose 5-phosphate | cytosol | 5.3.1.24 | BLBBGE_425 | -
indole-3-glycerol-phosphate synthase | 1-(2-Carboxyphenylamino)-1-deoxy-D-ribulose 5-phosphate + H+ → C'-(3-Indolyl)-glycerol 3-phosphate + CO2 + H2O | cytosol | 4.1.1.48 | BLBBGE_424 | -
tryptophan synthase (indoleglycerol phosphate) | C'-(3-Indolyl)-glycerol 3-phosphate + ser-L → Glyceraldehyde 3-phosphate + H2O + trp-L | cytosol | 4.2.1.20 | BLBBGE_426 and BLBBGE_425 | -
tryptophan synthase (indoleglycerol phosphate) | C'-(3-Indolyl)-glycerol 3-phosphate → Glyceraldehyde 3-phosphate + Indole | cytosol | 4.2.1.20 | BLBBGE_426 and BLBBGE_425 | -
tryptophan synthase (indole) | Indole + ser-L → H2O + trp-L | cytosol | 4.2.1.20 | BLBBGE_426 and BLBBGE_425 | -
phenylalanine transaminase | glu-L + Phenylpyruvate ⇌ 2-Oxoglutarate + phe-L | cytosol | 2.6.1.58 | (BLBBGE_455) or (BLBBGE_342) or (BLBBGE_355) | -
tyrosine transaminase | 3-(4-Hydroxyphenyl)pyruvate + glu-L ⇌ 2-Oxoglutarate + tyr-L | cytosol | 2.6.1.5 | (BLBBGE_342) or (BLBBGE_355) | -
chorismate mutase | Chorismate ⇌ Prephenate | cytosol | 5.4.99.5 | (BLBBGE_343) or (BLBBGE_341) or (BLBBGE_344) | -
prephenate dehydrogenase | NAD+ + Prephenate → 3-(4-Hydroxyphenyl)pyruvate + CO2 + NADH | cytosol | 1.3.1.12 | BLBBGE_343 | -
prephenate dehydratase | H+ + Prephenate → CO2 + H2O + Phenylpyruvate | cytosol | 4.2.1.51 | BLBBGE_341 | -